Reactions with no subsystem in an organism or community that the file does not name (part 5 of 16)
Subsystem of metaCyc (sthiele/pyasp), a genome-scale metabolic model of an organism or community that the file does not name. It holds 3270 reactions.

804. 15-cis-phytoene desaturase (RXN-11355)
   15-cis-phytoene: C40H64 + a reduced electron acceptor: H2an oxidized electron acceptor + oxygen: O2 <-> 9,15,9'-tri-cis-zeta-carotene: C40H60 + an oxidized electron acceptor: + 2 H2O: H2O  (CCO-CYTOSOL)

805. RXN-8039
   beta-zeacarotene: C40H58 + oxygen: O2 + a reduced electron acceptor: H2an oxidized electron acceptor <-> hydroxy-beta-zeacarotene: C40H58O + H2O: H2O + an oxidized electron acceptor:  (CCO-CYTOSOL)

806. RXN-8217
   torulene: C40H54 + oxygen: O2 + a reduced electron acceptor: H2an oxidized electron acceptor <-> 4-ketotorulene: C40H52O + H2O: H2O + an oxidized electron acceptor:  (CCO-CYTOSOL)

807. RXN-8218
   4-ketotorulene: C40H52O + oxygen: O2 + a reduced electron acceptor: H2an oxidized electron acceptor <-> 3-hydroxy-4-ketotorulene: C40H52O2 + H2O: H2O + an oxidized electron acceptor:  (CCO-CYTOSOL)

808. 17alpha-hydroxylase-C17,20 lyase (STEROID-17-ALPHA-MONOOXYGENASE-RXN)
   a steroid: C19H31R + oxygen: O2 + a reduced electron acceptor: H2an oxidized electron acceptor <-> a 17-alpha-hydroxysteroid: C19H32O2 + H2O: H2O + an oxidized electron acceptor:  (CCO-CYTOSOL)

809. 21-hydroxylase (STEROID-21-MONOOXYGENASE-RXN)
   a steroid: C19H31R + oxygen: O2 + a reduced electron acceptor: H2an oxidized electron acceptor <-> a 21-hydroxysteroid: C21H35OR + H2O: H2O + an oxidized electron acceptor:  (CCO-CYTOSOL)

810. steroid 9alpha-hydroxylase (STEROID-9-ALPHA-MONOOXYGENASE-RXN)
   oxygen: O2 + a reduced electron acceptor: H2an oxidized electron acceptor + pregna-4,9(11)-diene-3,20-dione: C21H28O2 <-> H2O: H2O + an oxidized electron acceptor: + 9,11-alpha-epoxypregn-4-ene-3,20-dione: C21H28O3  (CCO-CYTOSOL)

811. CDP reductase (RXN-11556)
   CDP: C9H12N3O11P2 + a reduced electron acceptor: H2an oxidized electron acceptor <-> dCDP: C9H12N3O10P2 + an oxidized electron acceptor:  (CCO-CYTOSOL)

812. RXN0-1
   a reduced electron acceptor: H2an oxidized electron acceptor + a ribonucleoside diphosphate: C5H11O10RP2 <-> an oxidized electron acceptor: + H2O: H2O + a 2'-deoxyribonucleoside diphosphate: C5H11O9R1P2  (CCO-CYTOSOL)

813. 1.17.99.1-RXN (_1.17.99.1-RXN)
   H2O: H2O + an oxidized electron acceptor: + p-cresol: C7H8O <-> a reduced electron acceptor: H2an oxidized electron acceptor + 4-hydroxybenzaldehyde: C7H6O2  (CCO-CYTOSOL)

814. 1.17.99.3-RXN (_1.17.99.3-RXN)
   (25R)-3alpha,7alpha,12alpha-trihydroxy-5beta-cholestanoyl-CoA: C48H76N7O20P3S + H2O: H2O + an oxidized electron acceptor: <-> (24R,25R)-3alpha,7alpha,12alpha,24-tetrahydroxy-5beta-cholestanoyl CoA: C48H76N7O21P3S + a reduced electron acceptor: H2an oxidized electron acceptor  (CCO-CYTOSOL)

815. 4.2.1.107-RXN (_4.2.1.107-RXN)
   (24R,25R)-3alpha,7alpha,12alpha,24-tetrahydroxy-5beta-cholestanoyl CoA: C48H76N7O21P3S <-> (24E)-3alpha,7alpha,12alpha-trihydroxy-5beta-cholest-24-enoyl-CoA: C48H74N7O20P3S + H2O: H2O  (CCO-CYTOSOL)

816. RXN-8741
   4-nitrocatechol: C6H5NO4 + H2O: H2O <-> H+: H + 1,2,4-benzenetriol: C6H6O3 + nitrite: NO2  (CCO-CYTOSOL)

817. 1.6.5.7-RXN (_1.6.5.7-RXN)
   hydroxybenzoquinone: C6H3O3 + NADH: C21H27N7O14P2 + 2 H+: H <-> 1,2,4-benzenetriol: C6H6O3 + NAD+: C21H26N7O14P2  (CCO-CYTOSOL)

818. 1.1.1.257-RXN (_1.1.1.257-RXN)
   4-sulfobenzyl alcohol: C7H7O4S + NAD+: C21H26N7O14P2 <-> 4-sulfobenzaldehyde: C7H5O4S + H+: H + NADH: C21H27N7O14P2  (CCO-CYTOSOL)

819. 1.1.1.259-RXN (_1.1.1.259-RXN)
   3-hydroxypimelyl-CoA: C28H41N7O20P3S + NAD+: C21H26N7O14P2 <-> H+: H + NADH: C21H27N7O14P2 + 3-oxopimelyl-CoA: C28H39N7O20P3S  (CCO-CYTOSOL)

820. 1.1.1.260-RXN (_1.1.1.260-RXN)
   NAD+: C21H26N7O14P2 + sulcatol: C8H16O <-> 6-methylheptan-5-ene-2-one: C8H14O + H+: H + NADH: C21H27N7O14P2  (CCO-CYTOSOL)

821. 1.1.1.262-RXN (_1.1.1.262-RXN)
   4-phospho-hydroxy-L-threonine: C4H8NO7P + NAD+: C21H26N7O14P2 <-> 2 H+: H + NADH: C21H27N7O14P2 + (2S)-2-amino-3-oxo-4-phosphonooxybutanoate: C4H5NO7P  (CCO-CYTOSOL)

822. 1.1.1.268-RXN (_1.1.1.268-RXN)
   NAD+: C21H26N7O14P2 + 2-(R)-hydroxypropyl-CoM: C5H11O4S2 <-> H+: H + 2-oxopropyl-CoM: C5H9O4S2 + NADH: C21H27N7O14P2  (CCO-CYTOSOL)

823. 1.1.1.269-RXN (_1.1.1.269-RXN)
   NAD+: C21H26N7O14P2 + 2-(S)-hydroxypropyl-CoM: C5H11O4S2 <-> H+: H + 2-oxopropyl-CoM: C5H9O4S2 + NADH: C21H27N7O14P2  (CCO-CYTOSOL)

824. 1.1.1.288-RXN (_1.1.1.288-RXN)
   xanthoxin: C15H22O3 + NAD+: C21H26N7O14P2 <-> abscisic aldehyde: C15H20O3 + NADH: C21H27N7O14P2 + H+: H  (CCO-CYTOSOL)

825. 1.2.3.14-RXN (_1.2.3.14-RXN)
   abscisic aldehyde: C15H20O3 + H2O: H2O + oxygen: O2 <-> H+: H + 2-cis-abscisic acid: C15H19O4 + hydrogen peroxide: H2O2  (CCO-CYTOSOL)

826. 1.14.13.93-RXN (_1.14.13.93-RXN)
   H+: H + 2-cis-abscisic acid: C15H19O4 + NADPH: C21H26N7O17P3 + oxygen: O2 <-> 8'-hydroxyabscisate: C15H19O5 + NADP+: C21H25N7O17P3 + H2O: H2O  (CCO-CYTOSOL)

827. chlordecone-alcohol:NADP+ 2-oxidoreductase (CHLORDECONE-REDUCTASE-RXN)
   NADP+: C21H25N7O17P3 + chlordecone alcohol: C10H2OCl10 <-> H+: H + chlordecone: C10OCl10 + NADPH: C21H26N7O17P3  (CCO-CYTOSOL)

828. cinnamyl-alcohol:NADP+ oxidoreductase (CINNAMYL-ALCOHOL-DEHYDROGENASE-RXN)
   cinnamyl alcohol: C9H10O + NADP+: C21H25N7O17P3 <-> cinnamaldehyde: C9H8O + NADPH: C21H26N7O17P3 + H+: H  (CCO-CYTOSOL)

829. RXN-8089
   cinnamaldehyde: C9H8O + oxygen: O2 + H2O: H2O <-> H+: H + trans-cinnamate: C9H7O2 + hydrogen peroxide: H2O2  (CCO-CYTOSOL)

830. 2.8.3.17-RXN (_2.8.3.17-RXN)
   (E)-cinnamoyl-CoA: C30H38N7O17P3S + (R)-phenyllactate: C9H9O3 <-> trans-cinnamate: C9H7O2 + (R)-phenyllactyl-CoA: C30H40N7O18P3S  (CCO-CYTOSOL)

831. RXN-803
   H+: H + trans-cinnamate: C9H7O2 <-> styrene: C8H8 + CO2: CO2  (CCO-CYTOSOL)

832. RXN-10444
   2-iodobenzoate: C7H4O2I + NADH: C21H27N7O14P2 + H+: H + oxygen: O2 <-> catechol: C6H6O2 + iodide: I + NAD+: C21H26N7O14P2 + CO2: CO2  (CCO-CYTOSOL)

833. 1.14.13.64-RXN (_1.14.13.64-RXN)
   NAD(P)H: HNAD(P)+ + oxygen: O2 + 4-hydroxybenzoate: C7H5O3 <-> NAD(P)+: + CO2: CO2 + H2O: H2O + hydroquinone: C6H6O2  (CCO-CYTOSOL)

834. 4-AMINOBENZOATE-1-MONOOXYGENASE-RXN (_4-AMINOBENZOATE-1-MONOOXYGENASE-RXN)
   NAD(P)H: HNAD(P)+ + oxygen: O2 + p-aminobenzoate: C7H6NO2 <-> NAD(P)+: + 4-hydroxyaniline: C6H7NO + CO2: CO2 + H2O: H2O  (CCO-CYTOSOL)

835. L-phenylalanine N-monooxygenase (RXN-4602)
   L-phenylalanine: C9H11NO2 + 2 NADPH: C21H26N7O17P3 + 2 oxygen: O2 + 2 H+: H <-> phenylacetaldoxime: C8H9NO + 2 NADP+: C21H25N7O17P3 + 3 H2O: H2O + CO2: CO2  (CCO-CYTOSOL)

836. 1.14.20.1-RXN (_1.14.20.1-RXN)
   oxygen: O2 + 2-oxoglutarate: C5H4O5 + penicillin N: C14H20N3O6S <-> H2O: H2O + CO2: CO2 + succinate: C4H4O4 + deacetoxycephalosporin C: C14H18N3O6S  (CCO-CYTOSOL)

837. 1.2.1.2-RXN (_1.2.1.2-RXN)
   formate: CHO2 + NAD+: C21H26N7O14P2 <-> CO2: CO2 + NADH: C21H27N7O14P2  (CCO-CYTOSOL)

838. 1.2.1.58-RXN (_1.2.1.58-RXN)
   phenylglyoxylate: C8H5O3 + coenzyme A: C21H32N7O16P3S + NAD+: C21H26N7O14P2 <-> benzoyl-CoA: C28H36N7O17P3S + CO2: CO2 + NADH: C21H27N7O14P2  (CCO-CYTOSOL)

839. 1.14.13.58-RXN (_1.14.13.58-RXN)
   H+: H + benzoyl-CoA: C28H36N7O17P3S + oxygen: O2 + NADPH: C21H26N7O17P3 <-> H2O: H2O + NADP+: C21H25N7O17P3 + 3-hydroxybenzoyl-CoA: C28H36N7O18P3S  (CCO-CYTOSOL)

840. 2.3.1.151-RXN (_2.3.1.151-RXN)
   3 H+: H + 3-hydroxybenzoyl-CoA: C28H36N7O18P3S + 3 malonyl-CoA: C24H33N7O19P3S <-> 3 CO2: CO2 + 2,3',4,6-tetrahydroxybenzophenone: C13H10O5 + 4 coenzyme A: C21H32N7O16P3S  (CCO-CYTOSOL)

841. 2-Oxoglutarate:NADP+ 2-oxidoreductase (CoA-succinylating) (OXOGLUTARATE-DEHYDROGENASE-NADP+-RXN)
   NADP+: C21H25N7O17P3 + coenzyme A: C21H32N7O16P3S + 2-oxoglutarate: C5H4O5 <-> NADPH: C21H26N7O17P3 + CO2: CO2 + succinyl-CoA: C25H35N7O19P3S  (CCO-CYTOSOL)

842. 1.2.2.3-RXN (_1.2.2.3-RXN)
   an oxidized cytochrome c-553: + formate: CHO2 <-> a reduced cytochrome c-553: + CO2: CO2  (CCO-CYTOSOL)

843. 1.2.2.4-RXN (_1.2.2.4-RXN)
   carbon monoxide: CO + H2O: H2O + 2 oxidized cytochrome b561: <-> CO2: CO2 + 2 H+: H + 2 reduced cytochrome b561:  (CCO-CYTOSOL)

844. formate dehydrogenase (FORMATE-DEHYDROGENASE-CYTOCHROME-RXN)
   a ferricytochrome b1: + formate: CHO2 <-> a ferrocytochrome b1: + CO2: CO2  (CCO-CYTOSOL)

845. 1.2.3.13-RXN (_1.2.3.13-RXN)
   2 H+: H + 4-hydroxyphenylpyruvate: C9H7O4 + oxygen: O2 <-> 4-hydroxyphenylacetate: C8H7O3 + CO2: CO2 + H2O: H2O  (CCO-CYTOSOL)

846. 1.2.4.4-RXN (_1.2.4.4-RXN)
   lipoamide acyltransferase N6-(lipoyl)lysine: + 2-oxoisovalerate: C5H7O3 <-> lipoamide acyltransferase N6-(S-[2-methylpropanoyl]dihydrolipoyl)lysine: + CO2: CO2  (CCO-CYTOSOL)

847. 2OXOGLUTDECARB-RXN (_2OXOGLUTDECARB-RXN)
   2-oxoglutarate: C5H4O5 + dihydrolipoyltranssuccinylase N6-(lipoyl)lysine: C7H12NORS2 <-> dihydrolipoyltranssuccinylase N6-(S-succinyldihydrolipoyl)lysine: C12H20NO4RS2 + CO2: CO2  (CCO-CYTOSOL)

848. 2-oxoisovalerate dehydrogenase (KETOISOCAPROATE-RXN)
   lipoamide acyltransferase N6-(lipoyl)lysine: + 4-methyl-2-oxopentanoate: C6H9O3 <-> enzyme N6-(S-[3-methylbutanoyl]dihydrolipoyl)lysine: + CO2: CO2  (CCO-CYTOSOL)

849. PYRUVATEDECARB-RXN
   H+: H + pyruvate: C3H3O3 + lipoamide: C8H15NOS2 <-> S-acetyldihydrolipoamide: C10H19NO2S2 + CO2: CO2  (CCO-CYTOSOL)

850. 1.2.7.4-RXN (_1.2.7.4-RXN)
   carbon monoxide: CO + H2O: H2O + an oxidized ferredoxin: <-> CO2: CO2 + a reduced ferredoxin: + H+: H  (CCO-CYTOSOL)

851. 1.2.7.7-RXN (_1.2.7.7-RXN)
   2-oxoisovalerate: C5H7O3 + coenzyme A: C21H32N7O16P3S + an oxidized ferredoxin: <-> isobutyryl-CoA: C25H38N7O17P3S + CO2: CO2 + a reduced ferredoxin:  (CCO-CYTOSOL)

852. 1.2.7.8-RXN (_1.2.7.8-RXN)
   indole-3-pyruvate: C11H8NO3 + coenzyme A: C21H32N7O16P3S + an oxidized ferredoxin: <-> S-2-(indol-3 yl)acetyl-CoA: C31H39N8O17P3S + CO2: CO2 + a reduced ferredoxin:  (CCO-CYTOSOL)

853. 2-OXOBUTYRATE-SYNTHASE-RXN (_2-OXOBUTYRATE-SYNTHASE-RXN)
   an oxidized ferredoxin: + coenzyme A: C21H32N7O16P3S + 2-oxobutanoate: C4H5O3 <-> a reduced ferredoxin: + CO2: CO2 + propanoyl-CoA: C24H36N7O17P3S  (CCO-CYTOSOL)

854. 2-OXOGLUTARATE-SYNTHASE-RXN (_2-OXOGLUTARATE-SYNTHASE-RXN)
   2-oxoglutarate: C5H4O5 + coenzyme A: C21H32N7O16P3S + 2 an oxidized ferredoxin: <-> succinyl-CoA: C25H35N7O19P3S + CO2: CO2 + 2 a reduced ferredoxin:  (CCO-CYTOSOL)

855. anaerobic carbon monoxide dehydrogenase (CARBON-MONOXIDE-DEHYDROGENASE-RXN)
   an oxidized electron acceptor: + H2O: H2O + carbon monoxide: CO <-> a reduced electron acceptor: H2an oxidized electron acceptor + CO2: CO2  (CCO-CYTOSOL)

856. 1.3.1.25-RXN (_1.3.1.25-RXN)
   (1R,6S)-1,6-dihydroxycyclohexa-2,4-diene-1-carboxylate: C7H7O4 + NAD+: C21H26N7O14P2 <-> catechol: C6H6O2 + CO2: CO2 + NADH: C21H27N7O14P2  (CCO-CYTOSOL)

857. 1.3.1.53-RXN (_1.3.1.53-RXN)
   (1R,6S)-dihydroxycyclohexa-2,4-diene-1,4-dicarboxylate: C8H6O6 + NAD+: C21H26N7O14P2 <-> NADH: C21H27N7O14P2 + CO2: CO2 + protocatechuate: C7H5O4  (CCO-CYTOSOL)

858. 1.3.1.67-RXN (_1.3.1.67-RXN)
   NAD(P)+: + cis-1,2-dihydroxy-4-methylcyclohexa-3,5-diene-1-carboxylate: C8H9O4 <-> CO2: CO2 + NAD(P)H: HNAD(P)+ + 4-methylcatechol: C7H8O2  (CCO-CYTOSOL)

859. 1.3.1.68-RXN (_1.3.1.68-RXN)
   NAD+: C21H26N7O14P2 + 1,2-dihydroxy-6-methylcyclohexa-3,5-dienecarboxylate: C8H9O4 <-> CO2: CO2 + NADH: C21H27N7O14P2 + 3-methylcatechol: C7H8O2  (CCO-CYTOSOL)

860. 1.3.1.78-RXN (_1.3.1.78-RXN)
   L-arogenate: C10H12NO5 + NAD(P)+: <-> L-tyrosine: C9H11NO3 + NAD(P)H: HNAD(P)+ + CO2: CO2  (CCO-CYTOSOL)

861. 1.3.1.79-RXN (_1.3.1.79-RXN)
   L-arogenate: C10H12NO5 + NAD(P)+: <-> L-tyrosine: C9H11NO3 + NAD(P)H: HNAD(P)+ + CO2: CO2  (CCO-CYTOSOL)

862. glutaryl coenzyme A dehydrogenase (GLUTARYL-COA-DEHYDROGENASE-RXN)
   glutaryl-CoA: C26H37N7O19P3S + an oxidized electron acceptor: <-> crotonyl-CoA: C25H36N7O17P3S + CO2: CO2 + a reduced electron acceptor: H2an oxidized electron acceptor  (CCO-CYTOSOL)

863. 1.8.1.5-RXN (_1.8.1.5-RXN)
   2-oxopropyl-CoM: C5H9O4S2 + NADPH: C21H26N7O17P3 + CO2: CO2 <-> NADP+: C21H25N7O17P3 + acetoacetate: C4H5O3 + coenzyme M: C2H5O3S2  (CCO-CYTOSOL)

864. 1.8.98.1-RXN (_1.8.98.1-RXN)
   methanophenazine: C37H50N2O + coenzyme B: C11H19NO7PS + coenzyme M: C2H5O3S2 <-> CoB-CoM heterodisulfide: C13H22NO10PS3 + dihydromethanophenazine: C37H52N2O  (CCO-CYTOSOL)

865. 2.1.1.86-RXN (_2.1.1.86-RXN)
   coenzyme M: C2H5O3S2 + 5-methyl-tetrahydromethanopterin: C31H44N6O16P <-> methyl-CoM: C3H7O3S2 + tetrahydromethanopterin: C30H42N6O16P  (CCO-CYTOSOL)

866. 2.3.1.101-RXN (_2.3.1.101-RXN)
   tetrahydromethanopterin: C30H42N6O16P + formyl-methanofuran: C25H31N4O9R1 <-> 5-formyl-tetrahydromethanopterin: C31H42N6O17P + methanofuran: C24H31N4O8R1  (CCO-CYTOSOL)

867. 3.5.4.27-RXN (_3.5.4.27-RXN)
   5,10-methenyltetrahydromethanopterin: C31H41N6O16P + H2O: H2O <-> H+: H + 5-formyl-tetrahydromethanopterin: C31H42N6O17P  (CCO-CYTOSOL)

868. RXN-8315
   H+: H + sulfite: O3S <-> bisulfite: HO3S  (CCO-CYTOSOL)

869. 4.4.1.24-RXN (_4.4.1.24-RXN)
   (RS)-3-sulfolactate: C3H4O6S <-> pyruvate: C3H3O3 + bisulfite: HO3S  (CCO-CYTOSOL)

870. 4.4.1.25-RXN (_4.4.1.25-RXN)
   L-cysteate: C3H6NO5S + H2O: H2O <-> H+: H + pyruvate: C3H3O3 + bisulfite: HO3S + ammonia: H3N  (CCO-CYTOSOL)

871. ammonia:(acceptor) oxidoreductase (HYDROXYLAMINE-REDUCTASE-RXN)
   a reduced electron acceptor: H2an oxidized electron acceptor + hydroxylamine: H3NO <-> ammonia: H3N + H2O: H2O + an oxidized electron acceptor:  (CCO-CYTOSOL)

872. 2.3.2.1-RXN (_2.3.2.1-RXN)
   a D-glutamyl-peptide: C10H16N3O7Protein + D-glutamine: C5H10N2O3 <-> a 5-glutamyl-D-glutamyl-peptide: C15H23N4O10Protein + ammonia: H3N  (CCO-CYTOSOL)

873. 2.3.2.13-RXN (_2.3.2.13-RXN)
   an alkylamine: H2NR + a protein-L-glutamine: C5H8N2O2Protein2 <-> ammonia: H3N + a protein-N5-alkylglutamine:  (CCO-CYTOSOL)

874. L-Asparagine:hydroxylamine gamma-aspartyltransferase (ASPARTYLTRANSFERASE-RXN)
   hydroxylamine: H3NO + L-asparagine: C4H8N2O3 <-> ammonia: H3N + beta-L-aspartylhydroxamate: C4H8N2O4  (CCO-CYTOSOL)

875. L-Glutamine:D-alanine gamma-glutamyltransferase (D-ALANINE-GAMMA-GLUTAMYLTRANSFERASE-RXN)
   D-alanine: C3H7NO2 + L-glutamine: C5H10N2O3 <-> H+: H + ammonia: H3N + gamma-L-glutamyl-D-alanine: C8H13N2O5  (CCO-CYTOSOL)

876. D-glutamate transferase (D-GLUTAMYLTRANSFERASE-RXN)
   D-glutamine: C5H10N2O3 + D-glutamate: C5H8NO4 <-> H+: H + ammonia: H3N + gamma-glutamyl-D-glutamate: C10H14N2O7  (CCO-CYTOSOL)

877. L-glutaminyl-peptide gamma-glutamyltransferase (cyclizing) (GLUTAMINYL-PEPTIDE-CYCLOTRANSFERASE-RXN)
   L-glutaminyl-peptide: C7H12N3O4R1 <-> a 5-oxoprolyl-peptide: + ammonia: H3N  (CCO-CYTOSOL)

878. 2.5.1.44-RXN (_2.5.1.44-RXN)
   2 putrescine: C4H14N2 <-> H+: H + ammonia: H3N + sym-homospermidine: C8H24N3  (CCO-CYTOSOL)

879. 2.7.1.62-RXN (_2.7.1.62-RXN)
   phosphoramidate: H2NO3P + a hexose: C6H12O6 <-> ammonia: H3N + an alpha-hexose-1-phosphate: C6H13O9P  (CCO-CYTOSOL)

880. 2.7.7.51-RXN (_2.7.7.51-RXN)
   ammonia: H3N + adenosine 5'-phosphosulfate: C10H12N5O10PS <-> H+: H + adenosine 5'-phosphoramidate: C10H14N6O6P + sulfate: O4S  (CCO-CYTOSOL)

881. RXN-8394
   H+: H + Cu:pyrimidine-2,6-bis(thiocarboxylate): C7H4NO2S2ClCu + carbon tetrachloride: CCl4 <-> Cu:pyrimidine-2,6-bis(thiocarboxylate) radical: C7H4NO2S2Cl2Cu + trichloromethyl radical: CHCl3  (CCO-CYTOSOL)

882. RXN-8395
   Cu:pyrimidine-2,6-bis(thiocarboxylate) radical: C7H4NO2S2Cl2Cu + trichloromethyl radical: CHCl3 <-> H+: H + trichloromethylthioester of Cu:pyrimidine-2,6-bis(thiocarboxylate): C8H4NO2S2Cl5Cu  (CCO-CYTOSOL)

883. RXN-8427
   alpha-cuprenene: C15H24 <-> 2 H+: H + (-)-cuparene: C15H22  (CCO-CYTOSOL)

884. RXN-9032
   2,3-dihydro-3-hydroxy-anthranilate: C7H9NO3 <-> 4 H+: H + 2,3-dihydro-3-oxo-anthranilate: C7H5NO3  (CCO-CYTOSOL)

885. RXN-9067
   2 H+: H + 2 (S)-lactate: C3H5O3 <-> L-lactide: C6H8O4 + 2 H2O: H2O  (CCO-CYTOSOL)

886. RXN-8830
   2-amino-5-methyl-muconate semialdehyde: C7H8NO3 <-> 5-methyl-picolinate: C7H6NO2 + H2O: H2O  (CCO-CYTOSOL)

887. RXN-8984
   gamma-coniceine: C8H16N + H2O: H2O <-> conhydrinone: C8H16NO + H2: H2  (CCO-CYTOSOL)

888. RXN-8985
   conhydrinone: C8H16NO + H2: H2 <-> conhydrine: C8H18NO  (CCO-CYTOSOL)

889. RXN-8980
   5-ketooctanal: C8H16O2 + L-alanine: C3H7NO2 <-> 5-aminooctanal: C8H18NO + pyruvate: C3H3O3 + H2: H2  (CCO-CYTOSOL)

890. RXN-9091
   2 urushiol: C21H32O2 <-> 2 dimeric urushiol: C21H30O2 + 2 H2: H2  (CCO-CYTOSOL)

891. RXN-9332
   coumaryl-alcohol: C9H10O2 + H2O: H2O <-> anol: C9H10O + oxygen: O2 + H2: H2  (CCO-CYTOSOL)

892. RXN-9565
   (2E)-2-butylidene-4-hydroxy-5-methyl-3(2H)-furanone: C9H11O3 + H2: H2 <-> 2-butyl-4-hydroxy-5-methyl-3(2H)-furanone: C9H13O3  (CCO-CYTOSOL)

893. Reduced ferredoxin:dinitrogen oxidoreductase (ATP-hydrolysing) (RXN0-3283)
   2 H+: H + 2 e-: <-> H2: H2  (CCO-CYTOSOL)

894. RXN-9089
   2 urushiol: C21H32O2 <-> urushiol quinone: C42H58O4 + 3 H2: H2  (CCO-CYTOSOL)

895. RXN-9090
   urushiol: C21H32O2 + urushiol quinone: C42H58O4 + 3 H2: H2 <-> oligomeric urushiol: C21H30O2  (CCO-CYTOSOL)

896. 1.12.1.3-RXN (_1.12.1.3-RXN)
   NADP+: C21H25N7O17P3 + H2: H2 <-> NADPH: C21H26N7O17P3 + H+: H  (CCO-CYTOSOL)

897. ((+/-))-5-[(tert-butylamino)-2'-hydroxypropoxy]-1,2,3,4-tetrahydro-1-naphthol:NADP+ oxidoreductase (DIHYDROBUNOLOL-DEHYDROGENASE-RXN)
   (+-)-5-[(tert-butylamino)-2'-hydroxypropoxy]-1,2,3,4-tetrahydro-1-naphthol: C17H27NO3 + NADP+: C21H25N7O17P3 <-> (+-)-5-[(tert-butylamino)-2'-hydroxypropoxy]-3,4-dihydro-1(2H)-naphthalenone: C17H25NO3 + NADPH: C21H26N7O17P3 + H+: H  (CCO-CYTOSOL)

898. dTDP-D-galactose:NADP+ 6-oxidoreductase (DTDP-GALACTOSE-6-DEHYDROGENASE-RXN)
   H2O: H2O + 2 NADP+: C21H25N7O17P3 + dTDP-D-galactose: C16H24N2O16P2 <-> 2 NADPH: C21H26N7O17P3 + dTDP-D-galacturonate: C16H21N2O17P2 + 3 H+: H  (CCO-CYTOSOL)

899. (2S)-Flavan-4-ol:NADP+ 4-oxidoreductase (FLAVANONE-4-REDUCTASE-RXN)
   NADP+: C21H25N7O17P3 + (2S)-flavan-4-ol: C15H14O2 <-> H+: H + NADPH: C21H26N7O17P3 + (2S)-flavanone: C15H12O2  (CCO-CYTOSOL)

900. L-xylose 1-dehydrogenase (L-XYLOSE-1-DEHYDROGENASE-RXN)
   NADP+: C21H25N7O17P3 + L-xylose: C5H10O5 <-> H+: H + NADPH: C21H26N7O17P3 + L-xylono-1,4-lactone: C5H8O5  (CCO-CYTOSOL)

901. (R)-Mevalonate:NADP+ oxidoreductase (MEVALDATE-REDUCTASE-NADPH-RXN)
   NADP+: C21H25N7O17P3 + (R)-mevalonate: C6H11O4 <-> H+: H + NADPH: C21H26N7O17P3 + mevaldate: C6H9O4  (CCO-CYTOSOL)

902. (R)-Mevalonate:NAD+ oxidoreductase (MEVALDATE-REDUCTASE-RXN)
   NAD+: C21H26N7O14P2 + (R)-mevalonate: C6H11O4 <-> H+: H + NADH: C21H27N7O14P2 + mevaldate: C6H9O4  (CCO-CYTOSOL)

903. 1.1.1.291-RXN (_1.1.1.291-RXN)
   (S)-2-formylglutarate: C6H6O5 + NADH: C21H27N7O14P2 + H+: H <-> (S)-2-hydroxymethylglutarate: C6H8O5 + NAD+: C21H26N7O14P2  (CCO-CYTOSOL)

904. 1.1.1.52-RXN (_1.1.1.52-RXN)
   NAD+: C21H26N7O14P2 + 3-alpha-hydroxy-5-beta-cholanate: C24H39O3 <-> H+: H + NADH: C21H27N7O14P2 + 3-oxo-5-beta-cholanate: C24H37O3  (CCO-CYTOSOL)

905. 1.1.1.53-RXN (_1.1.1.53-RXN)
   NAD+: C21H26N7O14P2 + androstan-3alpha,17beta-diol: C19H32O2 <-> H+: H + 17-beta-hydroxyandrostan-3-one: C19H30O2 + NADH: C21H27N7O14P2  (CCO-CYTOSOL)

906. 1.1.1.98-RXN (_1.1.1.98-RXN)
   NAD+: C21H26N7O14P2 + R-2-hydroxystearate: C18H35O3 <-> H+: H + NADH: C21H27N7O14P2 + 2-oxostearate: C18H33O3  (CCO-CYTOSOL)

907. 1.1.1.99-RXN (_1.1.1.99-RXN)
   NAD+: C21H26N7O14P2 + (S)-2-hydroxystearate: C18H35O3 <-> H+: H + NADH: C21H27N7O14P2 + 2-oxostearate: C18H33O3  (CCO-CYTOSOL)

908. 1.2.1.66-RXN (_1.2.1.66-RXN)
   S-hydroxymethylmycothiol: C18H32N2O13S + NAD+: C21H26N7O14P2 <-> S-formylmycothiol: C18H30N2O13S + NADH: C21H27N7O14P2 + H+: H  (CCO-CYTOSOL)

909. 13-PROPANEDIOL-DEHYDROGENASE-RXN (_13-PROPANEDIOL-DEHYDROGENASE-RXN)
   NAD+: C21H26N7O14P2 + 1,3-propanediol: C3H8O2 <-> H+: H + NADH: C21H27N7O14P2 + 3-hydroxypropionaldehyde: C3H6O2  (CCO-CYTOSOL)

910. RXN0-5455
   3-hydroxypropionaldehyde: C3H6O2 + NAD+: C21H26N7O14P2 + H2O: H2O <-> 2 H+: H + 3-hydroxypropionate: C3H5O3 + NADH: C21H27N7O14P2  (CCO-CYTOSOL)

911. 2-ALKYN-1-OL-DEHYDROGENASE-RXN (_2-ALKYN-1-OL-DEHYDROGENASE-RXN)
   NAD+: C21H26N7O14P2 + 2-butyne-1,4-diol: C4H6O2 <-> NADH: C21H27N7O14P2 + H+: H + 4-hydroxy-2-butynal: C4H4O2  (CCO-CYTOSOL)

912. 2-OXOADIPATE-REDUCTASE-RXN (_2-OXOADIPATE-REDUCTASE-RXN)
   NAD+: C21H26N7O14P2 + 2-hydroxyadipate: C6H8O5 <-> H+: H + NADH: C21H27N7O14P2 + 2-oxoadipate: C6H6O5  (CCO-CYTOSOL)

913. 3-HYDROXYISOBUTYRATE-DEHYDROGENASE-RXN (_3-HYDROXYISOBUTYRATE-DEHYDROGENASE-RXN)
   (S)-3-hydroxy-isobutyrate: C4H7O3 + NAD+: C21H26N7O14P2 <-> H+: H + NADH: C21H27N7O14P2 + (S)-methylmalonate-semialdehyde: C4H5O3  (CCO-CYTOSOL)

914. 2.6.1.40-RXN (_2.6.1.40-RXN)
   pyruvate: C3H3O3 + (R)-3-amino-2-methylpropanoate: C4H9NO2 <-> L-alanine: C3H7NO2 + (S)-methylmalonate-semialdehyde: C4H5O3  (CCO-CYTOSOL)

915. RXN0-2061
   UDP-N-acetylmuramoyl-L-alanyl-D-glutamyl-meso-2,6-diaminoheptanedioate-D-alanine: C38H56N8O27P2 + H2O: H2O <-> L-alanine: C3H7NO2 + UDP-N-acetylmuramoyl-L-alanyl-D-glutamyl-meso-2,6-diaminopimelate: C35H51N7O26P2  (CCO-CYTOSOL)

916. 7KAPSYN-RXN (_7KAPSYN-RXN)
   H+: H + pimeloyl-CoA: C28H41N7O19P3S + L-alanine: C3H7NO2 <-> CO2: CO2 + coenzyme A: C21H32N7O16P3S + 7-keto-8-aminopelargonate: C9H17NO3  (CCO-CYTOSOL)

917. 2.1.1.132-RXN (_2.1.1.132-RXN)
   precorrin-6B: C44H49N4O16 + 2 S-adenosyl-L-methionine: C15H23N6O5S <-> 2 H+: H + precorrin-8x: C45H53N4O14 + 2 S-adenosyl-L-homocysteine: C14H20N6O5S + CO2: CO2  (CCO-CYTOSOL)

918. 2.1.1.135-RXN (_2.1.1.135-RXN)
   2 a [methionine synthase]-methylcob(I)alamin: + 2 S-adenosyl-L-homocysteine: C14H20N6O5S + NADP+: C21H25N7O17P3 <-> 2 a [methionine synthase]-cob(II)alamin: + 2 S-adenosyl-L-methionine: C15H23N6O5S + NADPH: C21H26N7O17P3 + H+: H  (CCO-CYTOSOL)

919. D-Ribose:NADP+ 1-oxidoreductase (RIBOSE-1-DEHYDROGENASE-NADP+-RXN)
   D-ribose: C5H10O5 + H2O: H2O + NADP+: C21H25N7O17P3 <-> NADPH: C21H26N7O17P3 + D-Ribonate: C5H9O6  (CCO-CYTOSOL)

920. RXN0-1941
   H+: H + ethyl-2-methylacetoacetate: C7H12O3 + NADPH: C21H26N7O17P3 <-> ethyl-(2R)-methyl-(3S)-hydroxybutanoate: C7H14O3 + NADP+: C21H25N7O17P3  (CCO-CYTOSOL)

921. L-serine:NADP+ 3-oxidoreductase (RXN0-2201)
   L-serine: C3H7NO3 + NADP+: C21H25N7O17P3 <-> 2-aminomalonate-semialdehyde: C3H4NO3 + NADPH: C21H26N7O17P3 + 2 H+: H  (CCO-CYTOSOL)

922. RXN0-5141
   H+: H + 4-nitrobenzaldehyde: C7H5NO3 + NADPH: C21H26N7O17P3 <-> 4-nitrobenzyl alcohol: C7H7NO3 + NADP+: C21H25N7O17P3  (CCO-CYTOSOL)

923. RXN0-5410
   H+: H + L-glyceraldehyde 3-phosphate: C3H5O6P + NADPH: C21H26N7O17P3 <-> sn-glycerol-3-phosphate: C3H7O6P + NADP+: C21H25N7O17P3  (CCO-CYTOSOL)

924. 2.4.1.137-RXN (_2.4.1.137-RXN)
   sn-glycerol-3-phosphate: C3H7O6P + UDP-D-galactose: C15H22N2O17P2 <-> H+: H + 2-(alpha-D-galactosyl)-sn-glycerol 3-phosphate: C9H17O11P + UDP: C9H11N2O12P2  (CCO-CYTOSOL)

925. RXN-9128
   2 methylphoracetophenone: C9H9O4 <-> 2 H+: H + hydratedusnate: C18H16O8  (CCO-CYTOSOL)

926. RXN-9129
   hydratedusnate: C18H16O8 <-> (S)-usnate: C18H14O7 + H2O: H2O  (CCO-CYTOSOL)

927. RXN-9071
   emodin anthrone: C15H12O4 + emodin anthrone: C15H12O4 + oxygen: O2 <-> emodin dianthrone: C30H20O8 + 2 H2O: H2O  (CCO-CYTOSOL)

928. RXN-9474
   (2E,6E)-farnesyl diphosphate: C15H25O7P2 + H2O: H2O <-> germacradienol: C15H26O + diphosphate: HO7P2  (CCO-CYTOSOL)

929. RXN-8596
   (2E,6E)-farnesyl diphosphate: C15H25O7P2 <-> (+)-beta-muurolene: C15H24 + diphosphate: HO7P2  (CCO-CYTOSOL)

930. 2.4.2.12-RXN (_2.4.2.12-RXN)
   H+: H + 5-phospho-alpha-D-ribose 1-diphosphate: C5H8O14P3 + nicotinamide: C6H6N2O <-> diphosphate: HO7P2 + nicotinamide mononucleotide: C11H14N2O8P  (CCO-CYTOSOL)

931. 2.7.7.1-RXN (_2.7.7.1-RXN)
   nicotinamide mononucleotide: C11H14N2O8P + ATP: C10H13N5O13P3 <-> NAD+: C21H26N7O14P2 + diphosphate: HO7P2  (CCO-CYTOSOL)

932. 3-HYDROXYPROPIONATE-DEHYDROGENASE-RXN (_3-HYDROXYPROPIONATE-DEHYDROGENASE-RXN)
   3-hydroxypropionate: C3H5O3 + NAD+: C21H26N7O14P2 <-> malonate semialdehyde: C3H3O3 + NADH: C21H27N7O14P2 + H+: H  (CCO-CYTOSOL)

933. 3-ACI-NITROPROPANOATE-OXIDASE-RXN (_3-ACI-NITROPROPANOATE-OXIDASE-RXN)
   3-aci-nitropropanoate: C3H3NO4 + oxygen: O2 + H2O: H2O <-> malonate semialdehyde: C3H3O3 + nitrite: NO2 + hydrogen peroxide: H2O2  (CCO-CYTOSOL)

934. (S)-2-hydroxy-acid oxidase (S-2-HYDROXY-ACID-OXIDASE-RXN)
   oxygen: O2 + an (S)-2-hydroxyacid: C2H3O3R1 <-> hydrogen peroxide: H2O2 + a 2-oxo acid: C2O3R  (CCO-CYTOSOL)

935. Thiamin:oxygen 5-oxidoreductase (THIAMIN-OXIDASE-RXN)
   thiamin: C12H17N4OS + H2O: H2O + 2 oxygen: O2 <-> H+: H + thiamine acetate: C12H14N4O2S + 2 hydrogen peroxide: H2O2  (CCO-CYTOSOL)

936. 3-HYDROXYANTHRANILATE-OXIDASE-RXN (_3-HYDROXYANTHRANILATE-OXIDASE-RXN)
   oxygen: O2 + 3-hydroxyanthranilate: C7H6NO3 <-> hydrogen peroxide: H2O2 + 6-imino-5-oxocyclohexa-1,3-dienecarboxylate: C7H4NO3  (CCO-CYTOSOL)

937. Rifamycin-B:oxygen oxidoreductase (RIFAMYCIN-B-OXIDASE-RXN)
   2 H+: H + oxygen: O2 + rifamycin B: C39H47NO14 <-> hydrogen peroxide: H2O2 + rifamycin-O: C39H47NO14  (CCO-CYTOSOL)

938. 1,2-bis(3,4-dimethoxyphenyl)propane-1,3-diol:hydrogen-peroxide oxidoreductase (DIARYLPROPANE-PEROXIDASE-RXN)
   1,2-bis(3,4-dimethoxyphenyl)propane-1,3-diol: C19H24O6 + hydrogen peroxide: H2O2 <-> veratraldehyde: C9H10O3 + 1-(3,4-dimethoxylphenyl)ethane-1,2-diol: C10H14O4 + H2O: H2O  (CCO-CYTOSOL)

939. RXN-9562
   norfuraneol: C5H5O3 + butyraldehyde: C4H8O <-> (2E)-2-butylidene-4-hydroxy-5-methyl-3(2H)-furanone: C9H11O3 + H2O: H2O  (CCO-CYTOSOL)

940. RXN0-1261
   bis(p-nitrophenyl) phosphate: C12H8N2O8P + H2O: H2O <-> H+: H + 4-nitrophenyl phosphate: C6H4NO6P + 4-nitrophenol: C6H5NO3  (CCO-CYTOSOL)

941. 4-NITROPHENYLPHOSPHATASE-RXN (_4-NITROPHENYLPHOSPHATASE-RXN)
   4-nitrophenyl phosphate: C6H4NO6P + H2O: H2O <-> phosphate: HO4P + 4-nitrophenol: C6H5NO3  (CCO-CYTOSOL)

942. 4-NITROPHENOL-2-MONOOXYGENASE-RXN (_4-NITROPHENOL-2-MONOOXYGENASE-RXN)
   H+: H + oxygen: O2 + NADH: C21H27N7O14P2 + 4-nitrophenol: C6H5NO3 <-> H2O: H2O + NAD+: C21H26N7O14P2 + 4-nitrocatechol: C6H5NO4  (CCO-CYTOSOL)

943. 3-ISOPROPYLMALDEHYDROG-RXN (_3-ISOPROPYLMALDEHYDROG-RXN)
   (2R,3S)-3-isopropylmalate: C7H10O5 + NAD+: C21H26N7O14P2 <-> (2S)-2-isopropyl-3-oxosuccinate: C7H8O5 + NADH: C21H27N7O14P2 + H+: H  (CCO-CYTOSOL)

944. 4-HYDROXYBUTYRATE-DEHYDROGENASE-RXN (_4-HYDROXYBUTYRATE-DEHYDROGENASE-RXN)
   4-hydroxybutyrate: C4H7O3 + NAD+: C21H26N7O14P2 <-> succinate semialdehyde: C4H5O3 + NADH: C21H27N7O14P2 + H+: H  (CCO-CYTOSOL)

945. 4-OXOPROLINE-REDUCTASE-RXN (_4-OXOPROLINE-REDUCTASE-RXN)
   NAD+: C21H26N7O14P2 + trans-4-hydroxy-L-proline: C5H9NO3 <-> 2 H+: H + NADH: C21H27N7O14P2 + 4-oxoproline: C5H6NO3  (CCO-CYTOSOL)

946. 6-ENDO-HYDROXYCINEOLE-DEHYDROGENASE-RXN (_6-ENDO-HYDROXYCINEOLE-DEHYDROGENASE-RXN)
   NAD+: C21H26N7O14P2 + 6-endo-hydroxycineole: C10H18O2 <-> H+: H + NADH: C21H27N7O14P2 + 6-oxocineole: C10H16O2  (CCO-CYTOSOL)

947. 6-OXOCINEOLE-DEHYDROGENASE-RXN (_6-OXOCINEOLE-DEHYDROGENASE-RXN)
   H+: H + oxygen: O2 + NADPH: C21H26N7O17P3 + 6-oxocineole: C10H16O2 <-> H2O: H2O + NADP+: C21H25N7O17P3 + 1,6,6-trimethyl-2,7-dioxobicyclo-(3,2,2)nonan-3-one: C10H16O3  (CCO-CYTOSOL)

948. 1.10.1.1-RXN (_1.10.1.1-RXN)
   NADP+: C21H25N7O17P3 + (+-)-trans-acenaphthene-1,2-diol: C12H10O2 <-> 3 H+: H + NADPH: C21H26N7O17P3 + acenaphthenequinone: C12H6O2  (CCO-CYTOSOL)

949. NADPH:hydrogen-peroxide oxidoreductase (NADPH-PEROXIDASE-RXN)
   H+: H + hydrogen peroxide: H2O2 + NADPH: C21H26N7O17P3 <-> 2 H2O: H2O + NADP+: C21H25N7O17P3  (CCO-CYTOSOL)

950. RXN-8737
   H+: H + deoxypodophyllotoxin: C22H22O7 + oxygen: O2 + NADPH: C21H26N7O17P3 <-> podophyllotoxin: C22H22O8 + H2O: H2O + NADP+: C21H25N7O17P3  (CCO-CYTOSOL)

951. 5-PYRIDOXATE-DIOXYGENASE-RXN (_5-PYRIDOXATE-DIOXYGENASE-RXN)
   oxygen: O2 + NADPH: C21H26N7O17P3 + 3-hydroxy-4-hydroxymethyl-2-methylpyridine-5-carboxylate: C8H8NO4 <-> 2-(hydroxymethyl)-3-(acetamidomethylene)succinate: C8H9NO6 + NADP+: C21H25N7O17P3  (CCO-CYTOSOL)

952. (-)-menthol,NADPH:oxygen oxidoreductase (8-hydroxylating) (--MENTHOL-MONOOXYGENASE-RXN)
   H+: H + oxygen: O2 + NADPH: C21H26N7O17P3 + (-)-menthol: C10H20O <-> H2O: H2O + NADP+: C21H25N7O17P3 + p-menthane-3,8-diol: C10H20O2  (CCO-CYTOSOL)

953. 1.14.13.101-RXN (_1.14.13.101-RXN)
   H+: H + senecionine: C18H25NO5 + NADPH: C21H26N7O17P3 + oxygen: O2 <-> senecionine N-oxide: C18H25NO6 + NADP+: C21H25N7O17P3 + H2O: H2O  (CCO-CYTOSOL)

954. 1.14.13.104-RXN (_1.14.13.104-RXN)
   H+: H + (+)-pulegone: C10H16O + NADPH: C21H26N7O17P3 + oxygen: O2 <-> (+)-menthofuran: C10H14O + NADP+: C21H25N7O17P3 + 2 H2O: H2O  (CCO-CYTOSOL)

955. 1.14.13.36-RXN (_1.14.13.36-RXN)
   H+: H + trans-5-O-(4-coumaroyl)-D-quinate: C16H17O8 + oxygen: O2 + NADPH: C21H26N7O17P3 <-> trans-5-O-caffeoyl-D-quinate: C16H17O9 + H2O: H2O + NADP+: C21H25N7O17P3  (CCO-CYTOSOL)

956. 1.14.13.37-RXN (_1.14.13.37-RXN)
   oxygen: O2 + NADPH: C21H26N7O17P3 + (S)-n-methylcanadine: C21H24NO4 <-> H2O: H2O + NADP+: C21H25N7O17P3 + allocryptopine: C21H23NO5  (CCO-CYTOSOL)

957. 1.14.13.42-RXN (_1.14.13.42-RXN)
   H+: H + oxygen: O2 + NADPH: C21H26N7O17P3 + 4-hydroxyphenylacetonitrile: C8H7NO <-> H2O: H2O + NADP+: C21H25N7O17P3 + (S)-4-hydroxymandelonitrile: C8H7NO2  (CCO-CYTOSOL)

958. 1.14.13.68-RXN (_1.14.13.68-RXN)
   (Z)-4-hydroxyphenylacetaldehyde oxime: C8H9NO2 + NADPH: C21H26N7O17P3 + H+: H + oxygen: O2 <-> (S)-4-hydroxymandelonitrile: C8H7NO2 + NADP+: C21H25N7O17P3 + 2 H2O: H2O  (CCO-CYTOSOL)

959. 2.4.1.178-RXN (_2.4.1.178-RXN)
   UDP-D-glucose: C15H24N2O17P2 + (S)-4-hydroxymandelonitrile: C8H7NO2 <-> H+: H + taxiphyllin: C14H17NO7 + UDP: C9H11N2O12P2  (CCO-CYTOSOL)

960. RXN-9143
   2 H+: H + valienone: C7H10O5 <-> validone: C7H12O5  (CCO-CYTOSOL)

961. RXN-9200
   2 H+: H + 2-carbomethoxy-3-tropinone: C10H15NO3 <-> methyl ecgonine: C10H17NO3  (CCO-CYTOSOL)

962. RXN-9388
   2 H+: H + (+)-trans-carveol: C10H16O <-> (1R,2S,4R)-neo-dihydrocarveol: C10H18O  (CCO-CYTOSOL)

963. RXN-9838
   4 H+: H + GDP-mannuronate: C16H20N5O17P2 <-> GDP-guluronate: C16H24N5O17P2  (CCO-CYTOSOL)

964. RXN-9861
   (+)-2-chloromuconolactone: C6H4O4Cl <-> H+: H + 2-chloro-cis,cis-muconate: C6H3O4Cl  (CCO-CYTOSOL)

965. RXN-9897
   3-chloro-5-methylcatechol: C7H7O2Cl + oxygen: O2 <-> 2 H+: H + 2-chloro-4-methyl-cis,cis-muconate: C7H5O4Cl  (CCO-CYTOSOL)

966. RXN-9898
   H+: H + 2-chloro-4-methyl-cis,cis-muconate: C7H5O4Cl <-> 2-chloro-4-methyl-cis-dienelactone: C7H6O4Cl  (CCO-CYTOSOL)

967. RXN-9899
   H+: H + 2-chloro-4-methyl-cis,cis-muconate: C7H5O4Cl <-> 5-chloro-3-methyl-cis-dienelactone: C7H6O4Cl  (CCO-CYTOSOL)

968. RXN-10088
   H+: H + 3-methyl-cis-dienelactone: C7H5O4 + chloride: Cl <-> 5-chloro-3-methyl-cis-dienelactone: C7H6O4Cl  (CCO-CYTOSOL)

969. Enterochelin Esterase (RXN0-1661)
   enterobactin: C30H27N3O15 + 3 H2O: H2O <-> 3 H+: H + 3 2,3-dihydroxybenzoylserine: C10H10NO6  (CCO-CYTOSOL)

970. RXN0-2943
   2,3-dihydroxybenzoate: C7H5O4 + oxygen: O2 <-> 2 H+: H + 2-carboxymuconate: C7H3O6  (CCO-CYTOSOL)

971. RXN0-3441
   menadiol: C11H10O2 + 2 oxygen: O2 <-> 2 H+: H + menadione: C11H8O2 + 2 superoxide: O2  (CCO-CYTOSOL)

972. NADPH Quinone Reductase (Ubiquinone-8) (RXN0-271)
   menadione: C11H8O2 + NADPH: C21H26N7O17P3 + H+: H <-> menadiol: C11H10O2 + NADP+: C21H25N7O17P3  (CCO-CYTOSOL)

973. 1.14.13.54-RXN (_1.14.13.54-RXN)
   a ketosteroid: + oxygen: O2 + NADPH: C21H26N7O17P3 + H+: H <-> a steroid ester: + NADP+: C21H25N7O17P3 + H2O: H2O  (CCO-CYTOSOL)

974. 1.14.13.55-RXN (_1.14.13.55-RXN)
   H+: H + oxygen: O2 + NADPH: C21H26N7O17P3 + protopine: C20H19NO5 <-> H2O: H2O + NADP+: C21H25N7O17P3 + 6-hydroxyprotopine: C20H19NO6  (CCO-CYTOSOL)

975. 1.14.13.56-RXN (_1.14.13.56-RXN)
   H+: H + oxygen: O2 + NADPH: C21H26N7O17P3 + dihydrosanguinarine: C20H15NO4 <-> H2O: H2O + NADP+: C21H25N7O17P3 + 10-hydroxydihydrosanguinarine: C20H15NO5  (CCO-CYTOSOL)

976. 1.14.13.57-RXN (_1.14.13.57-RXN)
   H+: H + oxygen: O2 + NADPH: C21H26N7O17P3 + dihydrochelirubine: C21H17NO5 <-> H2O: H2O + NADP+: C21H25N7O17P3 + 12-hydroxydihydrochelirubine: C21H17NO6  (CCO-CYTOSOL)

977. 1.14.13.59-RXN (_1.14.13.59-RXN)
   L-lysine: C6H15N2O2 + oxygen: O2 + NADPH: C21H26N7O17P3 <-> N6-Hydroxy-L-lysine: C6H14N2O3 + NADP+: C21H25N7O17P3 + H2O: H2O  (CCO-CYTOSOL)

978. 1.14.13.60-RXN (_1.14.13.60-RXN)
   cholest-5-ene-3beta,27-diol: C27H46O2 + H+: H + oxygen: O2 + NADPH: C21H26N7O17P3 <-> 7-alpha,27-dihydroxycholesterol: C27H46O3 + H2O: H2O + NADP+: C21H25N7O17P3  (CCO-CYTOSOL)

979. 1.14.13.66-RXN (_1.14.13.66-RXN)
   H+: H + oxygen: O2 + NADPH: C21H26N7O17P3 + 2-hydroxycyclohexan-1-one: C6H10O2 <-> H2O: H2O + NADP+: C21H25N7O17P3 + 6-hydroxyhexan-6-olide: C6H10O3  (CCO-CYTOSOL)

980. 1.14.13.67-RXN (_1.14.13.67-RXN)
   H+: H + oxygen: O2 + NADPH: C21H26N7O17P3 + quinine: C20H25N2O2 <-> H2O: H2O + NADP+: C21H25N7O17P3 + 3-hydroxyquinine: C20H25N2O3  (CCO-CYTOSOL)

981. 1.14.13.70-RXN (_1.14.13.70-RXN)
   3 NADPH: C21H26N7O17P3 + 3 oxygen: O2 + obtusifoliol: C30H50O + 2 H+: H <-> 4 H2O: H2O + 3 NADP+: C21H25N7O17P3 + formate: CHO2 + (4alpha)-methyl-(5alpha)-ergosta-8,14,24(28)-trien-3beta-ol: C29H46O  (CCO-CYTOSOL)

982. 1.13.11.41-RXN (_1.13.11.41-RXN)
   oxygen: O2 + 2',4'-dihydroxyacetophenone: C8H8O3 <-> 2 H+: H + formate: CHO2 + 4-hydroxybenzoate: C7H5O3  (CCO-CYTOSOL)

983. FORMALDEHYDE-DISMUTASE-RXN
   2 formaldehyde: CH2O + H2O: H2O <-> H+: H + methanol: CH4O + formate: CHO2  (CCO-CYTOSOL)

984. 3.5.1.27-RXN (_3.5.1.27-RXN)
   H2O: H2O + an N-formyl-L-methionyl-tRNAmet: <-> a L-methionylaminoacyl-tRNA: + formate: CHO2  (CCO-CYTOSOL)

985. 3.5.1.88-RXN (_3.5.1.88-RXN)
   H2O: H2O + formyl-L-methionyl peptide: C12H17N4O6R3S <-> H+: H + methionyl peptide: C11H17N4O5R3S + formate: CHO2  (CCO-CYTOSOL)

986. 3.5.1.91-RXN (_3.5.1.91-RXN)
   N-benzylformamide: C8H9NO + H2O: H2O <-> formate: CHO2 + benzylamine: C7H10N  (CCO-CYTOSOL)

987. 3.7.1.9-RXN (_3.7.1.9-RXN)
   H2O: H2O + 2-hydroxymuconate-6-semialdehyde: C6H5O4 <-> 2-oxopentenoate: C5H5O3 + H+: H + formate: CHO2  (CCO-CYTOSOL)

988. dihydrofolate formyltransferase (FORMATE--DIHYDROFOLATE-LIGASE-RXN)
   7,8-dihydrofolate: C19H20N7O6 + formate: CHO2 + ATP: C10H13N5O13P3 <-> 2 H+: H + phosphate: HO4P + 10-formyldihydrofolate: C20H19N7O7 + ADP: C10H12N5O10P2  (CCO-CYTOSOL)

989. 2.7.7.36-RXN (_2.7.7.36-RXN)
   ADP: C10H12N5O10P2 + an alpha-D-aldose-1-phosphate: C6H11O9P <-> phosphate: HO4P + an ADP-aldose:  (CCO-CYTOSOL)

990. 1.20.1.1-RXN (_1.20.1.1-RXN)
   H2O: H2O + NAD+: C21H26N7O14P2 + phosphonate: HO3P <-> H+: H + NADH: C21H27N7O14P2 + phosphate: HO4P  (CCO-CYTOSOL)

991. 6-HYDROXYHEXANOATE-OXIDATION-RXN (_6-HYDROXYHEXANOATE-OXIDATION-RXN)
   6-hydroxyhexanoate: C6H11O3 + NAD+: C21H26N7O14P2 <-> H+: H + 6-oxohexanoate: C6H9O3 + NADH: C21H27N7O14P2  (CCO-CYTOSOL)

992. 7-ALPHA-HYDROXYSTEROID-DEH-RXN (_7-ALPHA-HYDROXYSTEROID-DEH-RXN)
   cholate: C24H39O5 + NAD+: C21H26N7O14P2 <-> H+: H + NADH: C21H27N7O14P2 + 3alpha,12alpha-dihydroxy-7-oxo-5beta-cholanate: C24H37O5  (CCO-CYTOSOL)

993. D-aldose:NAD+ 1-oxidoreductase (ALDOSE-1-DEHYDROGENASE-RXN)
   a D-aldose: CHOR + NAD+: C21H26N7O14P2 <-> a D-aldonolactone: + NADH: C21H27N7O14P2 + H+: H  (CCO-CYTOSOL)

994. D-apiitol reductase (APIOSE-1-REDUCTASE-RXN)
   NAD+: C21H26N7O14P2 + D-Apiitol: C5H12O4 <-> NADH: C21H27N7O14P2 + apiose: C5H10O5  (CCO-CYTOSOL)

995. BHBDCLOS-RXN
   H+: H + acetoacetyl-CoA: C25H36N7O18P3S + NADH: C21H27N7O14P2 <-> (R)-3-hydroxybutanoyl-CoA: C25H38N7O18P3S + NAD+: C21H26N7O14P2  (CCO-CYTOSOL)

996. 3-HYDROXBUTYRYL-COA-DEHYDRATASE-RXN (_3-HYDROXBUTYRYL-COA-DEHYDRATASE-RXN)
   (R)-3-hydroxybutanoyl-CoA: C25H38N7O18P3S <-> H2O: H2O + crotonyl-CoA: C25H36N7O17P3S  (CCO-CYTOSOL)

997. R22-RXN
   butyryl-CoA: C25H38N7O17P3S + an oxidized electron acceptor: <-> crotonyl-CoA: C25H36N7O17P3S + a reduced electron acceptor: H2an oxidized electron acceptor  (CCO-CYTOSOL)

998. R9-RXN
   (R)-3-hydroxybutanoyl-CoA: C25H38N7O18P3S <-> crotonyl-CoA: C25H36N7O17P3S + H2O: H2O  (CCO-CYTOSOL)

999. 4.3.1.14-RXN (_4.3.1.14-RXN)
   L-3-aminobutyryl-CoA: C25H40N8O17P3S <-> H+: H + ammonia: H3N + crotonyl-CoA: C25H36N7O17P3S  (CCO-CYTOSOL)

1000. 3.5.1.29-RXN (_3.5.1.29-RXN)
   2 H2O: H2O + 2-(acetamidomethylene)succinate: C7H7NO5 <-> ammonia: H3N + CO2: CO2 + succinate semialdehyde: C4H5O3 + acetate: C2H3O2  (CCO-CYTOSOL)

1001. 3.1.1.47-RXN (_3.1.1.47-RXN)
   H2O: H2O + a 1-alkyl-2-acetyl-sn-glycero-3-phosphocholine: C10H22NO7R1P <-> acetate: C2H3O2 + a 1-alkyl-sn-glycero-3-phosphocholine: C8H20NO6R1P  (CCO-CYTOSOL)

1002. 3.1.1.54-RXN (_3.1.1.54-RXN)
   H2O: H2O + 5-(4-acetoxybut-1-ynyl)-2-2'-bithiophene: C14H12O2S2 <-> H+: H + acetate: C2H3O2 + 5-(4-hydroxybut-1-ynyl)-2,2'-bithiophene: C12H10OS2  (CCO-CYTOSOL)

1003. 3.1.1.58-RXN (_3.1.1.58-RXN)
   N-acetyl-D-galactosamine-[glycoprotein]: C8H14NO6a glycoprotein + H2O: H2O <-> D-galactosamine-[glycoprotein]: C6H12NO5a glycoprotein + H+: H + acetate: C2H3O2  (CCO-CYTOSOL)

1004. 3.1.1.66-RXN (_3.1.1.66-RXN)
   H2O: H2O + 5-(3,4-diacetoxybut-1-ynyl)-2,2'-bithiophene: C16H14O4S2 <-> H+: H + acetate: C2H3O2 + 5-(3-hydroxy-4-acetoxybut-1-ynyl)-2,2'-bithiophene: C14H12O3S2  (CCO-CYTOSOL)

1005. 3.1.1.71-RXN (_3.1.1.71-RXN)
   H2O: H2O + a 1-alkyl-2-acetyl-sn-glycerol: C5H9O4R1 <-> acetate: C2H3O2 + 1-alkyl-sn-glycerol: C3H7O3R  (CCO-CYTOSOL)

1006. 6-ACETYLGLUCOSE-DEACETYLASE-RXN (_6-ACETYLGLUCOSE-DEACETYLASE-RXN)
   H2O: H2O + 6-acetyl-D-glucose: C8H14O7 <-> H+: H + acetate: C2H3O2 + beta-D-glucose: C6H12O6  (CCO-CYTOSOL)

1007. C-esterase (in animal tissues) (ACETYLESTERASE-RXN)
   H2O: H2O + an acetic ester: C2H3O2R <-> acetate: C2H3O2 + an alcohol: HOR  (CCO-CYTOSOL)

1008. Acetylsalicylate O-acetylhydrolase (ACETYLSALICYLATE-DEACETYLASE-RXN)
   H2O: H2O + aspirin: C9H7O4 <-> H+: H + acetate: C2H3O2 + salicylate: C7H5O3  (CCO-CYTOSOL)

1009. A-esterase (ARYLESTERASE-RXN)
   a phenyl acetate: + H2O: H2O <-> a phenol: HOR + acetate: C2H3O2  (CCO-CYTOSOL)

1010. 17-O-acetylajmaline O-acetylhydrolase (RXN-8652)
   17-O-acetylajmaline: C22H29N2O3 + H2O: H2O <-> H+: H + ajmaline: C20H27N2O2 + acetate: C2H3O2  (CCO-CYTOSOL)